Phenylalanine metabolism - Actinobacillus suis H91-0380
KEGG pathway asi00360
Organism: Actinobacillus suis H91-0380 (Prokaryotes > Bacteria > other Gammaproteobacteria > Actinobacillus)
Projected from a reference pathway through KEGG orthologs, so not all of it need apply to this organism.
Class: Metabolism > Amino acid metabolism

## Reactions
- Phenylpyruvate <=> L-Phenylalanine. L-Phenylalanine + 2-Oxoglutarate <=> Phenylpyruvate + L-Glutamate (R00694, EC 2.6.1.1, 2.6.1.9). Catalysed by aspartate aminotransferase: ASU2_03740; histidinol-phosphate aminotransferase: ASU2_03560, ASU2_11210.
